Nucleotide metabolism - Agathobacter rectalis DSM 17629
KEGG pathway ert01232
Organism: Agathobacter rectalis DSM 17629 (Prokaryotes > Bacteria > Clostridia > Agathobacter)
Projected from a reference pathway through KEGG orthologs, so not all of it need apply to this organism.
Class: Pathway map

## Guanine ribonucleotide biosynthesis, IMP => GDP,GTP (module M00050, partly present)
(1) IMP => Xanthosine 5'-phosphate. IMP + NAD+ + H2O <=> Xanthosine 5'-phosphate + NADH + H+ (R01130, EC 1.1.1.205). Catalysed by IMP dehydrogenase: EUR_25980.
(2) Xanthosine 5'-phosphate => GMP. ATP + Xanthosine 5'-phosphate + Ammonia <=> AMP + Diphosphate + GMP (R01230, EC 6.3.5.2). Catalysed by GMP synthase (glutamine-hydrolysing): EUR_02310. Alternatively: ATP + Xanthosine 5'-phosphate + L-Glutamine + H2O <=> AMP + Diphosphate + GMP + L-Glutamate (R01231, EC 6.3.5.2). Catalysed by GMP synthase (glutamine-hydrolysing): EUR_02310.
(3) GMP <=> GDP. ATP + GMP <=> ADP + GDP (R00332, EC 2.7.4.8). Catalysed by guanylate kinase: EUR_05360, EUR_10170, EUR_12480.
(4) GDP <=> GTP. Reaction R00330. No gene is listed for this step.

## Adenine ribonucleotide biosynthesis, IMP => ADP,ATP (module M00049, partly present)
(1) IMP => N6-(1,2-Dicarboxyethyl)-AMP. GTP + IMP + L-Aspartate <=> GDP + Orthophosphate + N6-(1,2-Dicarboxyethyl)-AMP (R01135, EC 6.3.4.4). Catalysed by adenylosuccinate synthase: EUR_18370, EUR_21140.
(2) N6-(1,2-Dicarboxyethyl)-AMP => AMP. N6-(1,2-Dicarboxyethyl)-AMP <=> Fumarate + AMP (R01083, EC 4.3.2.2). Catalysed by adenylosuccinate lyase: EUR_09340.
(3) AMP <=> ADP. ATP + AMP <=> 2 ADP (R00127, EC 2.7.4.3). Catalysed by adenylate kinase: EUR_00900.
(4) ADP <=> ATP. Reaction R00331. No gene is listed for this step.

## Pyrimidine ribonucleotide biosynthesis, UMP => UDP/UTP,CDP/CTP (module M00052, partly present)
(1) UMP <=> UDP. ATP + UMP <=> ADP + UDP (R00158, EC 2.7.4.22). Catalysed by uridylate kinase: EUR_13550.
(2) UDP <=> UTP. Reaction R00156. No gene is listed for this step.
(3) UTP => CTP. ATP + UTP + Ammonia <=> ADP + Orthophosphate + CTP (R00571, EC 6.3.4.2). Catalysed by CTP synthase: EUR_03120. Alternatively: ATP + UTP + L-Glutamine + H2O <=> ADP + Orthophosphate + CTP + L-Glutamate (R00573, EC 6.3.4.2). Catalysed by CTP synthase: EUR_03120.
(4) CTP <=> CDP. Reaction R00570. No gene is listed for this step.

## Further reactions
  dUTP => dUMP. dUTP + H2O <=> dUMP + Diphosphate (R02100, EC 3.6.1.23). Catalysed by dUTP diphosphatase: EUR_18530.
  dUMP => dTMP. dUMP + 5,10-Methylenetetrahydrofolate <=> Dihydrofolate + dTMP (R02101, EC 2.1.1.45). Catalysed by thymidylate synthase: EUR_22720.
  dUMP => dTMP. 5,10-Methylenetetrahydrofolate + dUMP + NADPH + H+ <=> Tetrahydrofolate + dTMP + NADP+ (R06613, EC 2.1.1.148). Catalysed by thymidylate synthase (FAD): EUR_29810.
  Adenosine => Inosine. Adenosine + H2O <=> Inosine + Ammonia (R01560, EC 3.5.4.4). Catalysed by adenosine deaminase: EUR_31920; purine-nucleoside/S-methyl-5'-thioadenosine phosphorylase / adenosine deaminase: EUR_18600.
  Inosine <=> Hypoxanthine. Inosine + Orthophosphate <=> Hypoxanthine + alpha-D-Ribose 1-phosphate (R01863, EC 2.4.2.1). Catalysed by purine-nucleoside phosphorylase: EUR_31940; purine-nucleoside/S-methyl-5'-thioadenosine phosphorylase / adenosine deaminase: EUR_18600.
  Guanosine <=> Guanine. Guanosine + Orthophosphate <=> Guanine + alpha-D-Ribose 1-phosphate (R02147, EC 2.4.2.1). Catalysed by purine-nucleoside phosphorylase: EUR_31940; purine-nucleoside/S-methyl-5'-thioadenosine phosphorylase / adenosine deaminase: EUR_18600.
  Adenine <=> AMP. AMP + Diphosphate <=> Adenine + 5-Phospho-alpha-D-ribose 1-diphosphate (R00190, EC 2.4.2.7). Catalysed by adenine phosphoribosyltransferase: EUR_26960.
  Hypoxanthine => IMP. IMP + Diphosphate <=> Hypoxanthine + 5-Phospho-alpha-D-ribose 1-diphosphate (R01132, EC 2.4.2.8). Catalysed by hypoxanthine phosphoribosyltransferase: EUR_01780.
  dGTP => Deoxyguanosine. dGTP + H2O <=> Deoxyguanosine + Triphosphate (R01856, EC 3.1.5.1). Catalysed by dGTPase: EUR_27650.
  Deoxyguanosine <=> Guanine. Deoxyguanosine + Orthophosphate <=> Guanine + 2-Deoxy-D-ribose 1-phosphate (R01969, EC 2.4.2.1). Catalysed by purine-nucleoside phosphorylase: EUR_31940.
  Guanine => GMP. GMP + Diphosphate <=> Guanine + 5-Phospho-alpha-D-ribose 1-diphosphate (R01229, EC 2.4.2.22, 2.4.2.8). Catalysed by hypoxanthine phosphoribosyltransferase: EUR_01780; xanthine phosphoribosyltransferase: EUR_13470.
  dGMP <=> dGDP. ATP + dGMP <=> ADP + dGDP (R02090, EC 2.7.4.8). Catalysed by guanylate kinase: EUR_05360, EUR_10170, EUR_12480.
  Uracil => UMP. UMP + Diphosphate <=> Uracil + 5-Phospho-alpha-D-ribose 1-diphosphate (R00966, EC 2.4.2.9). Catalysed by uracil phosphoribosyltransferase: EUR_30510.
  Uridine => UMP. ATP + Uridine <=> ADP + UMP (R00964, EC 2.7.1.48). Catalysed by uridine kinase: EUR_27700.
  Uridine => UMP. GTP + Uridine <=> GDP + UMP (R00968, EC 2.7.1.48). Catalysed by uridine kinase: EUR_27700.
  Uridine <=> Uracil. Uridine + Orthophosphate <=> Uracil + alpha-D-Ribose 1-phosphate (R01876, EC 2.4.2.3). Catalysed by uridine phosphorylase: EUR_31890.
  Cytidine => CMP. ATP + Cytidine <=> ADP + CMP (R00513, EC 2.7.1.48). Catalysed by uridine kinase: EUR_27700.
  CMP <=> CDP. ATP + CMP <=> ADP + CDP (R00512, EC 2.7.4.25). Catalysed by CMP/dCMP kinase: EUR_12120, EUR_13150.
  Cytidine => CMP. GTP + Cytidine <=> GDP + CMP (R00517, EC 2.7.1.48). Catalysed by uridine kinase: EUR_27700.
  Cytidine => Uridine. Cytidine + H2O <=> Uridine + Ammonia (R01878, EC 3.5.4.5). Catalysed by cytidine deaminase: EUR_31910.
  dCMP => dUMP. dCMP + H2O <=> dUMP + Ammonia (R01663, EC 3.5.4.12). Catalysed by dCMP deaminase: EUR_30520.
  dCMP <=> dCDP. ATP + dCMP <=> ADP + dCDP (R01665, EC 2.7.4.25). Catalysed by CMP/dCMP kinase: EUR_12120, EUR_13150.
  Deoxycytidine => Deoxyuridine. Deoxycytidine + H2O <=> Deoxyuridine + Ammonia (R02485, EC 3.5.4.5). Catalysed by cytidine deaminase: EUR_31910.
  dTTP => dTMP. dTTP + H2O <=> dTMP + Diphosphate (R11323, EC 3.6.1.-). Catalysed by nucleoside triphosphate pyrophosphatase: EUR_05230.
  Adenosine <=> Adenine. Adenosine + Orthophosphate <=> Adenine + alpha-D-Ribose 1-phosphate (R01561, EC 2.4.2.1). Catalysed by purine-nucleoside phosphorylase: EUR_31940; purine-nucleoside/S-methyl-5'-thioadenosine phosphorylase / adenosine deaminase: EUR_18600.
  Xanthine => Xanthosine 5'-phosphate. Xanthosine 5'-phosphate + Diphosphate <=> Xanthine + 5-Phospho-alpha-D-ribose 1-diphosphate (R02142, EC 2.4.2.22, 2.4.2.8). Catalysed by hypoxanthine phosphoribosyltransferase: EUR_01780; xanthine phosphoribosyltransferase: EUR_13470.
  Xanthosine <=> Xanthine. Xanthosine + Orthophosphate <=> Xanthine + alpha-D-Ribose 1-phosphate (R02297, EC 2.4.2.1). Catalysed by purine-nucleoside phosphorylase: EUR_31940.
  ATP => dATP. ATP + Formate <=> dATP + CO2 + H2O (R11634, EC 1.1.98.6). Catalysed by ribonucleoside-triphosphate reductase (formate): EUR_27310.
  GTP => dGTP. GTP + Formate <=> dGTP + CO2 + H2O (R11633, EC 1.1.98.6). Catalysed by ribonucleoside-triphosphate reductase (formate): EUR_27310.
  UTP => UMP. UTP + H2O <=> UMP + Diphosphate (R00662, EC 3.6.1.-). Catalysed by nucleoside triphosphate pyrophosphatase: EUR_05230.
  UTP => dUTP. UTP + Formate <=> dUTP + CO2 + H2O (R11635, EC 1.1.98.6). Catalysed by ribonucleoside-triphosphate reductase (formate): EUR_27310.
  CTP => CMP. CTP + H2O <=> CMP + Diphosphate (R00515, EC 3.6.1.-). Catalysed by nucleoside triphosphate pyrophosphatase: EUR_05230.
  CTP => dCTP. CTP + Formate <=> dCTP + CO2 + H2O (R11636, EC 1.1.98.6). Catalysed by ribonucleoside-triphosphate reductase (formate): EUR_27310.
  XTP => Xanthosine 5'-phosphate. XTP + H2O <=> Xanthosine 5'-phosphate + Diphosphate (R02720, EC 3.6.1.66). Catalysed by XTP/dITP diphosphohydrolase: EUR_19690.
  dITP => 2'-Deoxyinosine 5'-phosphate. dITP + H2O <=> 2'-Deoxyinosine 5'-phosphate + Diphosphate (R03531, EC 3.6.1.66). Catalysed by XTP/dITP diphosphohydrolase: EUR_19690.
  Deoxyinosine <=> Hypoxanthine. Deoxyinosine + Orthophosphate <=> Hypoxanthine + 2-Deoxy-D-ribose 1-phosphate (R02748, EC 2.4.2.1). Catalysed by purine-nucleoside phosphorylase: EUR_31940.
  dAMP <=> dADP. ATP + dAMP <=> ADP + dADP (R01547, EC 2.7.4.3). Catalysed by adenylate kinase: EUR_00900.
  Deoxyadenosine => Deoxyinosine. Deoxyadenosine + H2O <=> Deoxyinosine + Ammonia (R02556, EC 3.5.4.4). Catalysed by adenosine deaminase: EUR_31920.
  Deoxyadenosine <=> Adenine. Deoxyadenosine + Orthophosphate <=> Adenine + 2-Deoxy-D-ribose 1-phosphate (R02557, EC 2.4.2.1). Catalysed by purine-nucleoside phosphorylase: EUR_31940.
